# Exopolysaccharide biosynthesis - Pontibacillus sp. ALD_SL1
KEGG pathway pona00543
Organism: Pontibacillus sp. ALD_SL1 (Prokaryotes > Bacteria > Bacilli > Pontibacillus)
Derived from the reference map by orthology, which does not show that the pathway is active here.
Only part of this genome's gene assignments is listed here.
Class: Metabolism > Glycan biosynthesis and metabolism

[Genes]
cysE (IMZ31_00620): serine O-acetyltransferase [K00640; EC 2.3.1.30]
